Path2Models BMID000000140330: Fatty acid elongation
Organism: Nostoc sp. (strain PCC 7120 / UTEX 2576)
1 reaction and 1 gene.
The model assigns no subsystems; reactions are grouped by the KEGG pathway of their KEGG reaction, so a group may be only a fragment of its pathway. Arrows are two-way because the pipeline did not curate directions.

1. Palmitoyl-CoA hydrolase (MNXR1988_i), EC 3.1.2.2, 3.1.2.22
   H2O + palmitoyl-CoA <=> H(+) + palmitate + CoA  (intracellular)
   Genes: alr3602